One subsystem of 1350_or_mb1_mdr_rdr_dp_mb2_lib_bz_fix (JorgeAEP/JorgeEspejel_MasterThesis), a genome-scale metabolic model of an organism or community that the file does not name: 16 reactions and 22 genes.
The model file names no subsystems; reactions are grouped by the subsystem or pathway that their identifiers have in BiGG, VMH, KEGG or MetaCyc, so a group may be only a fragment of its pathway.

1. Aspartate kinase, EC 2.7.2.4
   L-Aspartate + ATP <-> 4-Phospho-L-aspartate + ADP  (cytosol)
   Genes: PHODBB_03070

2. Aspartate-semialdehyde dehydrogenase, EC 1.2.1.11
   L-Aspartate 4-semialdehyde + Nicotinamide adenine dinucleotide phosphate + Phosphate <-> 4-Phospho-L-aspartate + H+ + Nicotinamide adenine dinucleotide phosphate - reduced  (cytosol)
   Genes: PHODBB_03071

3. L-allo-threonine dehydrogenase, EC 1.1.1.381
   L-Allo-threonine + Nicotinamide adenine dinucleotide phosphate <-> L-2-Amino-3-oxobutanoate + H+ + Nicotinamide adenine dinucleotide phosphate - reduced  (cytosol)
   Genes: PHODBB_00917 or PHODBB_01869

4. Homoserine dehydrogenase (NADPH), EC 1.1.1.3
   L-Homoserine + Nicotinamide adenine dinucleotide phosphate <-> L-Aspartate 4-semialdehyde + H+ + Nicotinamide adenine dinucleotide phosphate - reduced  (cytosol)
   Genes: PHODBB_00884

5. Dihydrodipicolinate synthase
   L-Aspartate 4-semialdehyde + Pyruvate -> 2,3-Dihydrodipicolinate + 2 H2O + H+  (cytosol)
   Genes: PHODBB_00789 or PHODBB_01964 or PHODBB_02430

6. Dihydrodipicolinate reductase (NADPH), EC 1.3.1.26
   2,3-Dihydrodipicolinate + H+ + Nicotinamide adenine dinucleotide phosphate - reduced -> Nicotinamide adenine dinucleotide phosphate + 2,3,4,5-Tetrahydrodipicolinate  (cytosol)
   Genes: PHODBB_00800

7. Tetrahydrodipicolinate succinylase, EC 2.3.1.117
   H2O + Succinyl-CoA + 2,3,4,5-Tetrahydrodipicolinate -> Coenzyme A + N-Succinyl-2-L-amino-6-oxoheptanedioate  (cytosol)
   Genes: PHODBB_01047

8. Succinyldiaminopimelate transaminase, EC 2.6.1.17
   2-Oxoglutarate + N-Succinyl-LL-2,6-diaminoheptanedioate <-> L-Glutamate + N-Succinyl-2-L-amino-6-oxoheptanedioate  (cytosol)
   Genes: PHODBB_00904 or PHODBB_01012 or PHODBB_01051 or PHODBB_03422

9. Homoserine kinase, EC 2.7.1.39
   ATP + L-Homoserine -> ADP + H+ + O-Phospho-L-homoserine  (cytosol)
   Genes: PHODBB_00883

10. Threonine synthase, EC 4.2.3.1
   H2O + O-Phospho-L-homoserine -> Phosphate + L-Threonine  (cytosol)
   Genes: PHODBB_01490

11. Threonine aldolase, EC 4.1.2.48, 4.1.2.5
   L-Threonine -> Acetaldehyde + Glycine  (cytosol)
   Genes: PHODBB_02890

12. Succinyl-diaminopimelate desuccinylase, EC 3.5.1.18
   H2O + N-Succinyl-LL-2,6-diaminoheptanedioate -> LL-2,6-Diaminoheptanedioate + Succinate  (cytosol)
   Genes: PHODBB_01046 or PHODBB_01487

13. Diaminopimelate epimerase, EC 5.1.1.7
   LL-2,6-Diaminoheptanedioate <-> Meso-2,6-Diaminoheptanedioate  (cytosol)
   Genes: PHODBB_00775

14. Diaminopimelate decarboxylase, EC 4.1.1.20
   Meso-2,6-Diaminoheptanedioate + H+ -> CO2 + L-Lysine  (cytosol)
   Genes: PHODBB_00885

15. Lysine decarboxylase, EC 4.1.1.18
   H+ + L-Lysine -> 1,5-Diaminopentane + CO2  (cytosol)
   Genes: PHODBB_00844

16. L-allo-Threonine Aldolase
   L-Allo-threonine -> Acetaldehyde + Glycine  (cytosol)
   Genes: PHODBB_02890

Genes: PHODBB_03071, PHODBB_03070, PHODBB_00917, PHODBB_01869, PHODBB_00885, PHODBB_00775, PHODBB_00800, PHODBB_00789, PHODBB_01964, PHODBB_02430, PHODBB_00884, PHODBB_00883, PHODBB_00844, PHODBB_01046, PHODBB_01487, PHODBB_00904, PHODBB_01012, PHODBB_01051, PHODBB_03422, PHODBB_01047, PHODBB_02890, PHODBB_01490

Subsystem: Threonine and Lysine Metabolism